Serinicoccus-marinus (paromita98/RECONSTRUCTION-OF-GENOME-SCALE-METABOLIC-MODEL): (S)-lactate fermentation to propanoate, acetate and hydrogen
Organism: Serinicoccus marinus
13 reactions and 9 genes.

1. acetyl-CoA:phosphate acetyltransferase (rxn00173_c0), EC 2.3.1.8
   Phosphate + Acetyl-CoA ⇌ CoA + Acetylphosphate  (cytosol)
   Genes: NZ_CP043808_1_1578219_1576183
   KEGG R00230; MetaNetX MNXR103319

2. ATP:acetate phosphotransferase (rxn00225_c0), EC 2.7.2.1
   ATP + Acetate ⇌ ADP + Acetylphosphate  (cytosol)
   Genes: NZ_CP043808_1_1576087_1575014
   KEGG R00315; MetaNetX MNXR95269

3. (S)-malate:NAD+ oxidoreductase (rxn00248_c0), EC 1.1.1.37
   NAD + L-Malate ⇌ H+ + NADH + Oxaloacetate  (cytosol)
   Genes: NZ_CP043808_1_2308099_2309085
   KEGG R00342; MetaNetX MNXR101439

4. (S)-Lactate:NAD+ oxidoreductase (rxn00499_c0), EC 1.1.1.27
   NAD + L-Lactate ⇌ H+ + Pyruvate + NADH  (cytosol)
   Genes: NZ_CP043808_1_962032_962919
   KEGG R00703; MetaNetX MNXR101040

5. (S)-malate hydro-lyase (fumarate-forming) (rxn00799_c0), EC 4.2.1.2
   L-Malate ⇌ H2O + Fumarate  (cytosol)
   Genes: NZ_CP043808_1_2001042_2002412
   KEGG R01082; MetaNetX MNXR99705

6. fumarate reductase (rxn08527_c0), EC 1.3.5.1
   Fumarate + Menaquinol 8 → Succinate + Menaquinone 8  (cytosol)
   Genes: NZ_CP043808_1_520399_521127

7. fumarate reductase complex (i.e. FRD, involved in anaerobic respiration, repressed in aerobic respiration) (rxn09272_c0), EC 1.3.5.1
   Succinate + Ubiquinone-8 → Fumarate + Ubiquinol-8  (cytosol)

8. fumarate reductase (rxn08528_c0), EC 1.3.5.1
   Fumarate + 2-Demethylmenaquinol 8 → Succinate + 2-Demethylmenaquinone 8  (cytosol)
   Genes: NZ_CP043808_1_520399_521127

9. Succinic dehydrogenase (rxn09417_c0), EC 1.3.5.1
   Succinate + Ubiquinone-6 → Fumarate + Ubiquinol-6  (cytosol)

10. succinate dehydrogenase (menaquinol 7:0 proton) (rxn13706_c0), EC 1.3.5.1
   Fumarate [cytosol] + mql7 [extracellular space] ⇌ Succinate [cytosol] + Menaquinone 7 [extracellular space]
   Genes: NZ_CP043808_1_520399_521127

11. succinate dehydrogenase (methylmenaquinol 7: 0proton) (rxn13707_c0), EC 1.3.5.1
   Fumarate [cytosol] + methymenaquinol 7 [extracellular space] → Succinate [cytosol] + methylmenaquinone 7 [extracellular space]
   Genes: NZ_CP043808_1_520399_521127

12. 3-Mercaptolactate:NAD+ oxidoreductase (rxn02228_c0), EC 1.1.1.27
   NAD + 3-Mercaptolactate ⇌ H+ + NADH + Mercaptopyruvate  (cytosol)
   Genes: NZ_CP043808_1_962032_962919
   KEGG R03104; MetaNetX MNXR107949

13. methylmalonyl-CoA carboxy-lyase (rxn15539_c0), EC 4.1.1.9
   H+ + L-methylmalonyl-CoA → CO2 + Propionyl-CoA  (cytosol)
   Genes: NZ_CP043808_1_1949270_1950496 or NZ_CP043808_1_2273095_2271815 or NZ_CP043808_1_865938_864358